A KEGG organism pathway
Organism: Burkholderia multivorans DDS 15A-1 (Prokaryotes > Bacteria > Betaproteobacteria > Burkholderia)
The steps and any description are KEGG's general ones. This genome's genes are matched to them by orthology.

Genes
  DM80_5694: Ku protein [K10979]
  ligD (DM80_5695): DNA ligase D [K01971; EC 6.5.1.1]

This pathway is Non-homologous end-joining - Burkholderia multivorans DDS 15A-1.
KEGG pathway bmk03450
Class: Genetic Information Processing > Replication and repair
